NAD salvage pathway II (PNC IV cycle) in Stanieria cyanosphaera
Subsystem of Stanieria-Cyanosphaera (paromita98/RECONSTRUCTION-OF-GENOME-SCALE-METABOLIC-MODEL), a genome-scale metabolic model of Stanieria cyanosphaera. It holds 7 reactions and 2 genes.

reaction | equation | compartment | EC | gene rule | PMID
rxn00076_c0: NAD+ phosphohydrolase | H2O + NAD -> 2 H+ + AMP + Nicotinamide ribonucleotide | cytosol | 3.6.1.9, 3.6.1.19 | - | -
rxn00105_c0: ATP:nicotinamide-nucleotide adenylyltransferase | ATP + Nicotinamide ribonucleotide <-> PPi + NAD | cytosol | 2.7.7.18 | - | -
rxn01669_c0: Nicotinamide-D-ribonucleotide amidohydrolase | H2O + Nicotinamide ribonucleotide -> NH3 + Nicotinate ribonucleotide | cytosol | 3.5.1.42 | NC_019748_1_4059609_4058350 | -
rxn02155_c0: ATP:nicotinamide-nucleotide adenylyltransferase | ATP + Nicotinate ribonucleotide <-> PPi + Deamido-NAD | cytosol | 2.7.7.18 | - | -
rxn00138_c0: deamido-NAD+:ammonia ligase (AMP-forming) | NH3 + ATP + Deamido-NAD -> PPi + 2 H+ + NAD + AMP | cytosol | 6.3.5.1 | NC_019748_1_4542813_4541095 | -
rxn00190_c0: Deamido-NAD+:L-glutamine amido-ligase (AMP-forming) | H2O + ATP + L-Glutamine + Deamido-NAD -> PPi + 2 H+ + NAD + L-Glutamate + AMP | cytosol | 6.3.5.1 | NC_019748_1_4542813_4541095 | -
rxn02154_c0: Deamino-NAD+ nucleotidohydrolase | H2O + Deamido-NAD -> 2 H+ + AMP + Nicotinate ribonucleotide | cytosol | 3.6.1.9, 3.6.1.19 | - | -